alpha-Linolenic acid metabolism in Edwardsiella tarda (strain EIB202)
Subsystem of Path2Models BMID000000140397, a genome-scale metabolic model of Edwardsiella tarda (strain EIB202). It holds 2 reactions and 1 gene.
The model assigns no subsystems; reactions are grouped by the KEGG pathway of their KEGG reaction, so a group may be only a fragment of its pathway. Arrows are two-way because the pipeline did not curate directions.

1. R07859 (MNXR48832_i), EC 3.1.1.4
   alpha-linolenate + 1-acylglycerophosphocholine <-> a 1,2-diacyl-sn-glycero-3-phosphocholine + H2O  (intracellular)
   Genes: ETAE_0130

2. R07860 (MNXR60536_i), EC 3.1.1.32
   2-acylglycerophosphocholine + alpha-linolenate <-> a 1,2-diacyl-sn-glycero-3-phosphocholine + H2O  (intracellular)
   Genes: ETAE_0130